A KEGG organism pathway
Organism: Mycobacterium sp. MOTT36Y (Prokaryotes > Bacteria > Actinomycetota > Mycobacterium) (part 3 of 9)
The steps and any description are KEGG's general ones. This genome's genes are matched to them by orthology.

Reaction sequence 15:
9. Fe-coproporphyrin III <=> Heme. Fe-coproporphyrin III + 2 Hydrogen peroxide <=> Heme + 2 CO2 + 4 H2O (R11522, EC 1.3.98.5). Catalysed by hydrogen peroxide-dependent heme synthase: W7S_17015.

Reaction sequence 16:
1. ADP <=> dADP. dADP + Thioredoxin disulfide + H2O <=> Thioredoxin + ADP (R02017, EC 1.17.4.1). Catalysed by ribonucleoside-diphosphate reductase alpha chain: W7S_18760; ribonucleoside-diphosphate reductase beta chain: nrdF (W7S_18720), nrdF1 (W7S_23070), W7S_24295.
2. dADP <=> dATP. ATP + dADP <=> ADP + dATP (R01137, EC 2.7.4.6). Catalysed by nucleoside-diphosphate kinase: ndk (W7S_07595).
3. New starting compound: GDP <=> dGDP. dGDP + Thioredoxin disulfide + H2O <=> GDP + Thioredoxin (R02019, EC 1.17.4.1). Catalysed by ribonucleoside-diphosphate reductase alpha chain: W7S_18760; ribonucleoside-diphosphate reductase beta chain: nrdF, nrdF1, W7S_24295.
4. dGDP <=> dGTP. ATP + dGDP <=> ADP + dGTP (R01857, EC 2.7.4.6). Catalysed by nucleoside-diphosphate kinase: ndk.
5. New starting compound: CDP <=> dCDP. dCDP + Thioredoxin disulfide + H2O <=> Thioredoxin + CDP (R02024, EC 1.17.4.1). Catalysed by ribonucleoside-diphosphate reductase alpha chain: W7S_18760; ribonucleoside-diphosphate reductase beta chain: nrdF, nrdF1, W7S_24295.
6. dCDP <=> dCTP. ATP + dCDP <=> ADP + dCTP (R02326, EC 2.7.4.6). Catalysed by nucleoside-diphosphate kinase: ndk.
7. New starting compound: UDP <=> dUDP. dUDP + Thioredoxin disulfide + H2O <=> Thioredoxin + UDP (R02018, EC 1.17.4.1). Catalysed by ribonucleoside-diphosphate reductase alpha chain: W7S_18760; ribonucleoside-diphosphate reductase beta chain: nrdF, nrdF1, W7S_24295.
8. dUDP <=> dUTP. ATP + dUDP <=> ADP + dUTP (R02331, EC 2.7.4.6). Catalysed by nucleoside-diphosphate kinase: ndk.

Reaction sequence 17:
1. L-Glutamyl-tRNA(Glu) <=> (S)-4-Amino-5-oxopentanoate. Reaction R04109 (hemA), as in step 1 of reaction sequence 15.
2. (S)-4-Amino-5-oxopentanoate <=> 5-Aminolevulinate. Reaction R02272 (W7S_22690), as in step 2 of reaction sequence 15.
3. 5-Aminolevulinate <=> Porphobilinogen. Reaction R00036 (W7S_22780), as in step 3 of reaction sequence 15.
4. Porphobilinogen <=> Hydroxymethylbilane. Reaction R00084 (hemC), as in step 4 of reaction sequence 15.
5. Hydroxymethylbilane <=> Uroporphyrinogen III. Reaction R03165 (W7S_24100, W7S_22785), as in step 5 of reaction sequence 15.
6. Uroporphyrinogen III <=> Precorrin 2. 2 S-Adenosyl-L-methionine + Uroporphyrinogen III <=> 2 S-Adenosyl-L-homocysteine + Precorrin 2 (R03194, EC 2.1.1.107). Catalysed by uroporphyrin-III C-methyltransferase / precorrin-2 dehydrogenase / sirohydrochlorin ferrochelatase: W7S_17655; uroporphyrinogen III methyltransferase / synthase: W7S_22785.
7. Precorrin 2 <=> Sirohydrochlorin. Precorrin 2 + NAD+ <=> Sirohydrochlorin + NADH + H+ (R03947, EC 1.3.1.76). Catalysed by uroporphyrin-III C-methyltransferase / precorrin-2 dehydrogenase / sirohydrochlorin ferrochelatase: W7S_17655.
8. Sirohydrochlorin <=> Siroheme. Siroheme + 2 H+ <=> Fe2+ + Sirohydrochlorin (R02864, EC 4.99.1.4). Catalysed by uroporphyrin-III C-methyltransferase / precorrin-2 dehydrogenase / sirohydrochlorin ferrochelatase: W7S_17655.

Reaction sequence 18 (genes listed for only part of it):
1. trans-Cinnamate <=> cis-3-(3-Carboxyethenyl)-3,5-cyclohexadiene-1,2-diol. trans-Cinnamate + Oxygen + NADH + H+ <=> cis-3-(3-Carboxyethenyl)-3,5-cyclohexadiene-1,2-diol + NAD+ (R06783, EC 1.14.12.19). Catalysed by 3-phenylpropionate/trans-cinnamate dioxygenase ferredoxin reductase component: W7S_13005.
2. cis-3-(3-Carboxyethenyl)-3,5-cyclohexadiene-1,2-diol <=> trans-2,3-Dihydroxycinnamate. Reaction R06785. No gene is listed for this step.
3. From the substrate of step 1: trans-Cinnamate <=> trans-3-Hydroxycinnamate. Reaction R06781. No gene is listed for this step.
4. trans-3-Hydroxycinnamate <=> trans-2,3-Dihydroxycinnamate. trans-3-Hydroxycinnamate + Oxygen + NADH + H+ <=> trans-2,3-Dihydroxycinnamate + H2O + NAD+ (R06787, EC 1.14.13.127). Catalysed by 3-(3-hydroxy-phenyl)propionate hydroxylase: mhpA (W7S_03590).
5. trans-2,3-Dihydroxycinnamate <=> 2-Hydroxy-6-ketononatrienedioate. trans-2,3-Dihydroxycinnamate + Oxygen <=> 2-Hydroxy-6-ketononatrienedioate (R06788, EC 1.13.11.16). Catalysed by 2,3-dihydroxyphenylpropionate 1,2-dioxygenase: mhpB (W7S_03595).
6. 2-Hydroxy-6-ketononatrienedioate <=> 2-Hydroxy-2,4-pentadienoate. 2-Hydroxy-6-ketononatrienedioate + H2O <=> 2-Hydroxy-2,4-pentadienoate + Fumarate (R06789, EC 3.7.1.14). Catalysed by 2-hydroxy-6-oxonona-2,4-dienedioate hydrolase: W7S_03585, W7S_03890.
7. 2-Hydroxy-2,4-pentadienoate <=> 4-Hydroxy-2-oxopentanoate. 2-Hydroxy-2,4-pentadienoate + H2O <=> 4-Hydroxy-2-oxopentanoate (R02601, EC 4.2.1.80). Catalysed by 2-keto-4-pentenoate hydratase: W7S_02620.
8. 4-Hydroxy-2-oxopentanoate <=> Acetaldehyde. Acetaldehyde + Pyruvate <=> 4-Hydroxy-2-oxopentanoate (R00750, EC 4.1.3.39). Catalysed by 4-hydroxy 2-oxovalerate aldolase: W7S_02630.
9. Acetaldehyde <=> Acetyl-CoA. Acetaldehyde + CoA + NAD+ <=> Acetyl-CoA + NADH + H+ (R00228, EC 1.2.1.10). Catalysed by acetaldehyde dehydrogenase: W7S_02625.

Reaction sequence 19:
1. UDP <=> dUDP. Reaction R02018 (W7S_18760, nrdF, nrdF1, W7S_24295), as in step 7 of reaction sequence 16.
2. dUDP <=> dUTP. Reaction R02331 (ndk), as in step 8 of reaction sequence 16.
3. dUTP <=> dUMP. dUTP + H2O <=> dUMP + Diphosphate (R02100, EC 3.6.1.23). Catalysed by dUTP diphosphatase: dut (W7S_17105).
4. dUMP <=> dTMP. dUMP + 5,10-Methylenetetrahydrofolate <=> Dihydrofolate + dTMP (R02101, EC 2.1.1.45). Catalysed by thymidylate synthase: thyA (W7S_17395). Alternatively: 5,10-Methylenetetrahydrofolate + dUMP + NADPH + H+ <=> Tetrahydrofolate + dTMP + NADP+ (R06613, EC 2.1.1.148). Catalysed by thymidylate synthase (FAD): thyX (W7S_17375).
5. dTMP <=> dTDP. ATP + dTMP <=> ADP + dTDP (R02094, EC 2.7.4.9). Catalysed by dTMP kinase: W7S_20315.
6. dTDP <=> dTTP. ATP + dTDP <=> ADP + dTTP (R02093, EC 2.7.4.6). Catalysed by nucleoside-diphosphate kinase: ndk.

Reaction sequence 20:
1. D-Fructose 6-phosphate <=> D-Glucosamine 6-phosphate. L-Glutamine + D-Fructose 6-phosphate <=> L-Glutamate + D-Glucosamine 6-phosphate (R00768, EC 2.6.1.16). Catalysed by glutamine---fructose-6-phosphate transaminase (isomerizing): W7S_21305.
2. D-Glucosamine 6-phosphate <=> alpha-D-Glucosamine 1-phosphate. alpha-D-Glucosamine 1-phosphate <=> D-Glucosamine 6-phosphate (R02060, EC 5.4.2.10). Catalysed by phosphoglucosamine mutase: glmM (W7S_21340).
3. alpha-D-Glucosamine 1-phosphate <=> N-Acetyl-alpha-D-glucosamine 1-phosphate. Acetyl-CoA + alpha-D-Glucosamine 1-phosphate <=> CoA + N-Acetyl-alpha-D-glucosamine 1-phosphate (R05332, EC 2.3.1.157). Catalysed by bifunctional UDP-N-acetylglucosamine pyrophosphorylase / glucosamine-1-phosphate N-acetyltransferase: glmU (W7S_05195).
4. N-Acetyl-alpha-D-glucosamine 1-phosphate <=> UDP-N-acetyl-alpha-D-glucosamine. UTP + N-Acetyl-alpha-D-glucosamine 1-phosphate <=> Diphosphate + UDP-N-acetyl-alpha-D-glucosamine (R00416, EC 2.7.7.23). Catalysed by bifunctional UDP-N-acetylglucosamine pyrophosphorylase / glucosamine-1-phosphate N-acetyltransferase: glmU.
5. UDP-N-acetyl-alpha-D-glucosamine <=> UDP-N-acetyl-3-(1-carboxyvinyl)-D-glucosamine. Phosphoenolpyruvate + UDP-N-acetyl-alpha-D-glucosamine <=> UDP-N-acetyl-3-(1-carboxyvinyl)-D-glucosamine + Orthophosphate (R00660, EC 2.5.1.7). Catalysed by UDP-N-acetylglucosamine 1-carboxyvinyltransferase: W7S_06660.
6. UDP-N-acetyl-3-(1-carboxyvinyl)-D-glucosamine <=> UDP-N-acetylmuramate. UDP-N-acetylmuramate + NAD+ <=> UDP-N-acetyl-3-(1-carboxyvinyl)-D-glucosamine + NADH + H+ (R03191, EC 1.3.1.98). Catalysed by UDP-N-acetylmuramate dehydrogenase: murB (W7S_22925). Alternatively: UDP-N-acetylmuramate + NADP+ <=> UDP-N-acetyl-3-(1-carboxyvinyl)-D-glucosamine + NADPH + H+ (R03192, EC 1.3.1.98). Catalysed by UDP-N-acetylmuramate dehydrogenase: murB.

Reaction sequence 21 (genes listed for only part of it):
1. Oxaloacetate + Propanoyl-CoA <=> 2-Methylcitrate. 2-Methylcitrate + CoA <=> Propanoyl-CoA + Oxaloacetate + H2O (R00931, EC 2.3.3.5). Catalysed by 2-methylcitrate synthase: W7S_01470.
2. 2-Methylcitrate <=> 2-Methyl-trans-aconitate. Reaction R11263. No gene is listed for this step.
3. 2-Methyl-trans-aconitate <=> (Z)-But-2-ene-1,2,3-tricarboxylate. Reaction R11264. No gene is listed for this step.
* Alternative to steps 2-3: 2-Methylcitrate <=> (Z)-But-2-ene-1,2,3-tricarboxylate. 2-Methylcitrate <=> (Z)-But-2-ene-1,2,3-tricarboxylate + H2O (R04424, EC 4.2.1.79). Catalysed by 2-methylcitrate dehydratase: W7S_01480, W7S_25375.
4. (Z)-But-2-ene-1,2,3-tricarboxylate <=> (2S,3R)-3-Hydroxybutane-1,2,3-tricarboxylate. Reaction R04425. No gene is listed for this step.
5. (2S,3R)-3-Hydroxybutane-1,2,3-tricarboxylate <=> Succinate. (2S,3R)-3-Hydroxybutane-1,2,3-tricarboxylate <=> Pyruvate + Succinate (R00409, EC 4.1.3.30). Catalysed by isocitrate/methylisocitrate lyase: W7S_12690, W7S_22995; methylisocitrate lyase: W7S_01475.
6. Succinate <=> Fumarate. Reaction R02164 (sdhA, W7S_09215, sdhB, W7S_24150, W7S_20775, W7S_20780), as in step 8 of reaction sequence 4.
7. Fumarate <=> (S)-Malate. Reaction R01082 (fumC), as in step 9 of reaction sequence 4.
8. (S)-Malate <=> Oxaloacetate. Reaction R00342 (W7S_06285), as in step 10 of reaction sequence 4. Alternatively: Reaction R00361 (W7S_17680), as in step 10 of reaction sequence 4.

Reaction sequence 22:
1. Acetyl-CoA + Oxaloacetate <=> Citrate. Reaction R00351 (W7S_01470, W7S_04370, gltA), as in step 1 of reaction sequence 4.
2. Citrate <=> cis-Aconitate. Reaction R01325 (W7S_09195, W7S_15605), as in step 2 of reaction sequence 4.
3. cis-Aconitate <=> Isocitrate. Reaction R01900 (W7S_09195, W7S_15605), as in step 2 of reaction sequence 4.
4. Isocitrate <=> Glyoxylate. Isocitrate <=> Succinate + Glyoxylate (R00479, EC 4.1.3.1). Catalysed by isocitrate/methylisocitrate lyase: W7S_12690, W7S_22995.
5. Acetyl-CoA + Glyoxylate <=> (S)-Malate. (S)-Malate + CoA <=> Acetyl-CoA + H2O + Glyoxylate (R00472, EC 2.3.3.9). Catalysed by malate synthase: W7S_13155.
6. (S)-Malate <=> Oxaloacetate. Reaction R00342 (W7S_06285), as in step 10 of reaction sequence 4.

Reaction sequence 23 (genes listed for only part of it):
1. Geranylgeranyl diphosphate <=> Prephytoene diphosphate. 2 Geranylgeranyl diphosphate <=> Diphosphate + Prephytoene diphosphate (R02065, EC 2.5.1.32). Catalysed by 15-cis-phytoene synthase: W7S_18560.
2. Prephytoene diphosphate <=> 15-cis-Phytoene. Prephytoene diphosphate <=> Diphosphate + 15-cis-Phytoene (R04218, EC 2.5.1.32). Catalysed by 15-cis-phytoene synthase: W7S_18560.
3. 15-cis-Phytoene <=> 15,9'-dicis-Phytofluene. Reaction R09653. No gene is listed for this step.
4. 15,9'-dicis-Phytofluene <=> 9,15,9'-tricis-zeta-Carotene. Reaction R09654. No gene is listed for this step.
5. 9,15,9'-tricis-zeta-Carotene <=> 9,9'-dicis-zeta-Carotene. Reaction R09655. No gene is listed for this step.
6. 9,9'-dicis-zeta-Carotene <=> 7,9,9'-tricis-Neurosporene. Reaction R09656. No gene is listed for this step.
7. 7,9,9'-tricis-Neurosporene <=> 7,9,7',9'-tetracis-Lycopene. Reaction R09658. No gene is listed for this step.
8. 7,9,7',9'-tetracis-Lycopene <=> Lycopene. Reaction R07512. No gene is listed for this step.
9. From the product of step 2: 15-cis-Phytoene <=> all-trans-Phytofluene. 15-cis-Phytoene + Acceptor <=> all-trans-Phytofluene + Reduced acceptor (R09692, EC 1.3.99.28, 1.3.99.29, 1.3.99.31). Catalysed by phytoene desaturase: W7S_18555.
10. all-trans-Phytofluene <=> all-trans-zeta-Carotene. all-trans-Phytofluene + Acceptor <=> all-trans-zeta-Carotene + Reduced acceptor (R04787, EC 1.3.99.28, 1.3.99.29, 1.3.99.31). Catalysed by phytoene desaturase: W7S_18555.
11. all-trans-zeta-Carotene <=> all-trans-Neurosporene. all-trans-zeta-Carotene + Reduced acceptor + Oxygen <=> all-trans-Neurosporene + 2 H2O + Acceptor (R04798, EC 1.3.99.26, 1.3.99.28, 1.3.99.31). Catalysed by phytoene desaturase: W7S_18555.
12. all-trans-Neurosporene <=> Lycopene. all-trans-Neurosporene + Reduced acceptor + Oxygen <=> Lycopene + Acceptor + 2 H2O (R04800, EC 1.3.99.26, 1.3.99.31). Catalysed by phytoene desaturase: W7S_18555.

Reaction sequence 24:
1. Very-long-chain acyl-CoA <=> Very-long-chain alpha-carboxyacyl-CoA. ATP + Very-long-chain acyl-CoA + HCO3- <=> ADP + Orthophosphate + Very-long-chain alpha-carboxyacyl-CoA (R13256, EC 6.4.1.-). Catalysed by acetyl-CoA/propionyl-CoA/long-chain acyl-CoA carboxylase, biotin carboxylase, biotin carboxyl carrier protein: W7S_20565; propionyl-CoA/long-chain acyl-CoA carboxylase carboxyl transferase subunit: W7S_20540; acyl-CoA carboxylase epsilon subunit: W7S_20545.
2. New starting compound: Meromycolic acid <=> Meromycoloyl-[acp Pks13]. ATP + Meromycolic acid + Acyl-carrier protein <=> AMP + Diphosphate + Meromycoloyl-[acp Pks13] (R13274, EC 6.2.1.-). Catalysed by fatty acyl-AMP ligase FadD32: W7S_01090.
3. Meromycoloyl-[acp Pks13] + Very-long-chain alpha-carboxyacyl-CoA + alpha,alpha-Trehalose <=> Trehalose mycolic-beta-ketoester. Meromycoloyl-[acp] + Very-long-chain alpha-carboxyacyl-CoA + alpha,alpha-Trehalose <=> Trehalose mycolic-beta-ketoester + CoA + CO2 + Acyl-carrier protein (R13275). Catalysed by polyketide synthase 13: W7S_01095.
4. Trehalose mycolic-beta-ketoester <=> Trehalose monomycolate. Trehalose monomycolate + NADP+ <=> Trehalose mycolic-beta-ketoester + NADPH + H+ (R13276). Catalysed by mycolic acid reductase: W7S_07340.
5. Trehalose monomycolate <=> Trehalose dimycolate. 2 Trehalose monomycolate <=> alpha,alpha-Trehalose + Trehalose dimycolate (R13277, EC 2.3.1.122). Catalysed by diacylglycerol O-acyltransferase / trehalose O-mycolyltransferase / mycolyltransferase Ag85: W7S_01075, W7S_12860, W7S_25100.
6. From the product of step 4: Trehalose monomycolate <=> mAGP. Trehalose monomycolate + AGP <=> alpha,alpha-Trehalose + mAGP (R13278, EC 2.3.1.-). Catalysed by diacylglycerol O-acyltransferase / trehalose O-mycolyltransferase / mycolyltransferase Ag85: W7S_01075, W7S_12860, W7S_25100.
7. From the product of step 4: Trehalose monomycolate + D-Glucose <=> Glucose monomycolate. Trehalose monomycolate + D-Glucose <=> alpha,alpha-Trehalose + Glucose monomycolate (R13280, EC 2.3.1.-). Catalysed by diacylglycerol O-acyltransferase / trehalose O-mycolyltransferase / mycolyltransferase Ag85: W7S_01075, W7S_12860, W7S_25100.

Reaction sequence 25:
1. L-Glutamate <=> N-Acetyl-L-glutamate. Acetyl-CoA + L-Glutamate <=> CoA + N-Acetyl-L-glutamate (R00259, EC 2.3.1.1). Catalysed by amino-acid N-acetyltransferase: W7S_17340; glutamate N-acetyltransferase / amino-acid N-acetyltransferase: argJ (W7S_14680); N-acetylglutamate synthase: W7S_23260.
2. N-Acetyl-L-glutamate <=> N-Acetyl-L-glutamate 5-phosphate. ATP + N-Acetyl-L-glutamate <=> ADP + N-Acetyl-L-glutamate 5-phosphate (R02649, EC 2.7.2.8). Catalysed by acetylglutamate kinase: W7S_14675.
3. N-Acetyl-L-glutamate 5-phosphate <=> N-Acetyl-L-glutamate 5-semialdehyde. N-Acetyl-L-glutamate 5-semialdehyde + Orthophosphate + NADP+ <=> N-Acetyl-L-glutamate 5-phosphate + NADPH + H+ (R03443, EC 1.2.1.38). Catalysed by N-acetyl-gamma-glutamyl-phosphate reductase: argC (W7S_14685).
4. N-Acetyl-L-glutamate 5-semialdehyde <=> N-Acetylornithine. N-Acetylornithine + 2-Oxoglutarate <=> N-Acetyl-L-glutamate 5-semialdehyde + L-Glutamate (R02283, EC 2.6.1.11). Catalysed by acetylornithine/N-succinyldiaminopimelate aminotransferase: argD.
5. N-Acetylornithine <=> L-Ornithine. N-Acetylornithine + L-Glutamate <=> L-Ornithine + N-Acetyl-L-glutamate (R02282, EC 2.3.1.35). Catalysed by glutamate N-acetyltransferase / amino-acid N-acetyltransferase: argJ.

Reaction sequence 26:
1. IMP <=> Xanthosine 5'-phosphate. IMP + NAD+ + H2O <=> Xanthosine 5'-phosphate + NADH + H+ (R01130, EC 1.1.1.205). Catalysed by IMP dehydrogenase: W7S_21160, W7S_21165.
2. Xanthosine 5'-phosphate <=> GMP. ATP + Xanthosine 5'-phosphate + Ammonia <=> AMP + Diphosphate + GMP (R01230, EC 6.3.5.2). Catalysed by GMP synthase (glutamine-hydrolysing): guaA (W7S_21125). Alternatively: ATP + Xanthosine 5'-phosphate + L-Glutamine + H2O <=> AMP + Diphosphate + GMP + L-Glutamate (R01231, EC 6.3.5.2). Catalysed by GMP synthase (glutamine-hydrolysing): guaA.
3. GMP <=> GDP. ATP + GMP <=> ADP + GDP (R00332, EC 2.7.4.8). Catalysed by guanylate kinase: gmk (W7S_16185).
4. GDP <=> GTP. ATP + GDP <=> ADP + GTP (R00330, EC 2.7.4.6). Catalysed by nucleoside-diphosphate kinase: ndk.

Reaction sequence 27:
1. UMP <=> UDP. ATP + UMP <=> ADP + UDP (R00158, EC 2.7.4.22). Catalysed by uridylate kinase: pyrH (W7S_17810).
2. UDP <=> UTP. ATP + UDP <=> ADP + UTP (R00156, EC 2.7.4.6). Catalysed by nucleoside-diphosphate kinase: ndk.
3. UTP <=> CTP. ATP + UTP + Ammonia <=> ADP + Orthophosphate + CTP (R00571, EC 6.3.4.2). Catalysed by CTP synthase: pyrG (W7S_14490). Alternatively: ATP + UTP + L-Glutamine + H2O <=> ADP + Orthophosphate + CTP + L-Glutamate (R00573, EC 6.3.4.2). Catalysed by CTP synthase: pyrG.
4. CTP <=> CDP. ATP + CDP <=> ADP + CTP (R00570, EC 2.7.4.6). Catalysed by nucleoside-diphosphate kinase: ndk.

Reaction sequence 28:
1. L-Aspartate <=> Iminoaspartate. L-Aspartate + Oxygen <=> Iminoaspartate + Hydrogen peroxide (R00481, EC 1.4.3.16). Catalysed by L-aspartate oxidase: W7S_15040.
2. Iminoaspartate <=> Quinolinate. Quinolinate + 2 H2O + Orthophosphate <=> Iminoaspartate + Glycerone phosphate (R04292, EC 2.5.1.72). Catalysed by quinolinate synthase: W7S_15045.
3. Quinolinate <=> Nicotinate D-ribonucleotide. Nicotinate D-ribonucleotide + Diphosphate + CO2 <=> Quinolinate + 5-Phospho-alpha-D-ribose 1-diphosphate (R03348, EC 2.4.2.19). Catalysed by nicotinate-nucleotide pyrophosphorylase (carboxylating): W7S_15035.
4. Nicotinate D-ribonucleotide <=> Deamino-NAD+. ATP + Nicotinate D-ribonucleotide <=> Diphosphate + Deamino-NAD+ (R03005, EC 2.7.7.18). Catalysed by nicotinate-nucleotide adenylyltransferase: nadD (W7S_07690).
5. Deamino-NAD+ <=> NAD+. ATP + Deamino-NAD+ + L-Glutamine + H2O <=> AMP + Diphosphate + NAD+ + L-Glutamate (R00257, EC 6.3.5.1). Catalysed by NAD+ synthase (glutamine-hydrolysing): nadE (W7S_07645).

Reaction sequence 29:
1. L-Valine <=> 3-Methyl-2-oxobutanoic acid. Reaction R01214 (W7S_10600), as in step 5 of reaction sequence 7.
2. 3-Methyl-2-oxobutanoic acid <=> 2-Dehydropantoate. 5,10-Methylenetetrahydrofolate + 3-Methyl-2-oxobutanoic acid + H2O <=> Tetrahydrofolate + 2-Dehydropantoate (R01226, EC 2.1.2.11). Catalysed by 3-methyl-2-oxobutanoate hydroxymethyltransferase: panB (W7S_10390).
3. 2-Dehydropantoate <=> (R)-Pantoate. (R)-Pantoate + NADP+ <=> 2-Dehydropantoate + NADPH + H+ (R02472, EC 1.1.1.169). Catalysed by 2-dehydropantoate 2-reductase: W7S_16430, W7S_22710.
4. New starting compound: L-Aspartate <=> beta-Alanine. L-Aspartate <=> beta-Alanine + CO2 (R00489, EC 4.1.1.11, 4.1.1.15). Catalysed by aspartate 1-decarboxylase: W7S_02270; glutamate decarboxylase: W7S_21285.
5. (R)-Pantoate + beta-Alanine <=> Pantothenate. ATP + (R)-Pantoate + beta-Alanine <=> AMP + Diphosphate + Pantothenate (R02473, EC 6.3.2.1). Catalysed by pantoate--beta-alanine ligase: panC (W7S_02265).

Reaction sequence 30:
1. Pantothenate <=> D-4'-Phosphopantothenate. ATP + Pantothenate <=> ADP + D-4'-Phosphopantothenate (R03018, EC 2.7.1.33). Catalysed by type I pantothenate kinase: W7S_05475; type III pantothenate kinase: W7S_02275.
2. D-4'-Phosphopantothenate <=> (R)-4'-Phosphopantothenoyl-L-cysteine. CTP + D-4'-Phosphopantothenate + L-Cysteine <=> CMP + Diphosphate + (R)-4'-Phosphopantothenoyl-L-cysteine (R04231, EC 6.3.2.5). Catalysed by phosphopantothenoylcysteine decarboxylase / phosphopantothenate---cysteine ligase: W7S_16175.
3. (R)-4'-Phosphopantothenoyl-L-cysteine <=> Pantetheine 4'-phosphate. (R)-4'-Phosphopantothenoyl-L-cysteine <=> Pantetheine 4'-phosphate + CO2 (R03269, EC 4.1.1.36). Catalysed by phosphopantothenoylcysteine decarboxylase / phosphopantothenate---cysteine ligase: W7S_16175.
4. Pantetheine 4'-phosphate <=> Dephospho-CoA. ATP + Pantetheine 4'-phosphate <=> Diphosphate + Dephospho-CoA (R03035, EC 2.7.7.3). Catalysed by pantetheine-phosphate adenylyltransferase: coaD (W7S_18150).
5. Dephospho-CoA <=> CoA. ATP + Dephospho-CoA <=> ADP + CoA (R00130, EC 2.7.1.24). Catalysed by dephospho-CoA kinase: coaE (W7S_14850).

Reaction sequence 31:
1. Pimeloyl-[acyl-carrier protein] <=> 8-Amino-7-oxononanoate. Pimeloyl-[acyl-carrier protein] + L-Alanine <=> 8-Amino-7-oxononanoate + Acyl-carrier protein + CO2 (R10124, EC 2.3.1.47). Catalysed by 8-amino-7-oxononanoate synthase: W7S_15120.
2. New starting compound: Pimeloyl-CoA <=> 8-Amino-7-oxononanoate. Pimeloyl-CoA + L-Alanine <=> 8-Amino-7-oxononanoate + CoA + CO2 (R03210, EC 2.3.1.47). Catalysed by 8-amino-7-oxononanoate synthase: W7S_15120.
3. 8-Amino-7-oxononanoate <=> 7,8-Diaminononanoate. S-Adenosyl-L-methionine + 8-Amino-7-oxononanoate <=> S-Adenosyl-4-methylthio-2-oxobutanoate + 7,8-Diaminononanoate (R03231, EC 2.6.1.62). Catalysed by adenosylmethionine---8-amino-7-oxononanoate aminotransferase: W7S_15125.
4. 7,8-Diaminononanoate <=> Dethiobiotin. ATP + 7,8-Diaminononanoate + CO2 <=> ADP + Orthophosphate + Dethiobiotin (R03182, EC 6.3.3.3). Catalysed by dethiobiotin synthetase: bioD (W7S_15115).
5. Dethiobiotin <=> Biotin. Dethiobiotin + Sulfur donor + 2 S-Adenosyl-L-methionine + 2 e- + 2 H+ <=> Biotin + 2 L-Methionine + 2 5'-Deoxyadenosine (R01078, EC 2.8.1.6). Catalysed by biotin synthase: W7S_15070.

Reaction sequence 32:
1. Sulfate <=> Adenylyl sulfate. ATP + Sulfate <=> Diphosphate + Adenylyl sulfate (R00529, EC 2.7.7.4). Catalysed by bifunctional enzyme CysN/CysC: W7S_06485; sulfate adenylyltransferase subunit 2: W7S_06480; sulfate adenylyltransferase: sat (W7S_06020).
2. Adenylyl sulfate <=> 3'-Phosphoadenylyl sulfate. ATP + Adenylyl sulfate <=> ADP + 3'-Phosphoadenylyl sulfate (R00509, EC 2.7.1.25). Catalysed by adenylylsulfate kinase: W7S_06015; bifunctional enzyme CysN/CysC: W7S_06485.
3. 3'-Phosphoadenylyl sulfate <=> Sulfite. Thioredoxin + 3'-Phosphoadenylyl sulfate <=> Thioredoxin disulfide + Sulfite + Adenosine 3',5'-bisphosphate (R02021, EC 1.8.4.8). Catalysed by phosphoadenosine phosphosulfate reductase: W7S_07880.
4. Sulfite <=> Hydrogen sulfide. Hydrogen sulfide + 3 NADP+ + 3 H2O <=> Sulfite + 3 NADPH + 3 H+ (R00858, EC 1.8.1.2). Catalysed by sulfite reductase (NADPH) flavoprotein alpha-component: W7S_09305, W7S_09560. Alternatively: Hydrogen sulfide + 6 Oxidized ferredoxin + 3 H2O <=> Sulfite + 6 Reduced ferredoxin + 6 H+ (R00859, EC 1.8.7.1). Catalysed by sulfite reductase (ferredoxin): W7S_07885, W7S_09980.

Reaction sequence 33:
1. Acetyl-CoA <=> Malonyl-CoA. Reaction R00742 (W7S_20080, W7S_20565, W7S_10235), as in step 1 of reaction sequence 3.
2. Malonyl-CoA <=> Malonyl-[acyl-carrier protein]. Reaction R01626 (W7S_10255, W7S_22190, W7S_07255), as in step 2 of reaction sequence 3.
3. From the substrate of step 1: Acetyl-CoA <=> Acetyl-[acyl-carrier protein]. Acetyl-CoA + Acyl-carrier protein <=> CoA + Acetyl-[acyl-carrier protein] (R01624, EC 2.3.1.-). Catalysed by fatty acid synthase, bacteria type: W7S_07255.
4. Acetyl-[acyl-carrier protein] + Malonyl-[acyl-carrier protein] <=> Acetoacetyl-[acp]. Reaction R04355 (W7S_07255), as in step 1 of reaction sequence 1.
* Alternative to steps 3-4: Acetyl-CoA + Malonyl-[acyl-carrier protein] <=> Acetoacetyl-[acp]. Acetyl-CoA + Malonyl-[acyl-carrier protein] <=> Acetoacetyl-[acp] + CoA + CO2 (R10707, EC 2.3.1.180). Catalysed by 3-oxoacyl-[acyl-carrier-protein] synthase III: W7S_21545.

Reaction sequence 34:
1. L-Glutamate + L-Cysteine <=> gamma-L-Glutamyl-L-cysteine. ATP + L-Glutamate + L-Cysteine <=> ADP + Orthophosphate + gamma-L-Glutamyl-L-cysteine (R00894, EC 6.3.2.2). Catalysed by glutamate---cysteine ligase: W7S_01730; glutamate---cysteine ligase / carboxylate-amine ligase: W7S_16815, W7S_23230.
2. New starting compound: L-Histidine <=> Hercynine. L-Histidine + 3 S-Adenosyl-L-methionine + H+ <=> Hercynine + 3 S-Adenosyl-L-homocysteine (R01169, EC 2.1.1.44). Catalysed by L-histidine Nalpha-methyltransferase: W7S_01745.
3. gamma-L-Glutamyl-L-cysteine + Hercynine <=> gamma-L-Glutamyl-S-(hercyn-2-yl)-L-cysteine S-oxide. Hercynine + gamma-L-Glutamyl-L-cysteine + Oxygen <=> gamma-L-Glutamyl-S-(hercyn-2-yl)-L-cysteine S-oxide + H2O (R11013, EC 1.14.99.50). Catalysed by gamma-glutamyl hercynylcysteine S-oxide synthase: W7S_01735.
4. gamma-L-Glutamyl-S-(hercyn-2-yl)-L-cysteine S-oxide <=> S-(Hercyn-2-yl)-L-cysteine S-oxide. gamma-L-Glutamyl-S-(hercyn-2-yl)-L-cysteine S-oxide + H2O <=> S-(Hercyn-2-yl)-L-cysteine S-oxide + L-Glutamate (R11021, EC 3.5.1.118). Catalysed by gamma-glutamyl hercynylcysteine S-oxide hydrolase: W7S_01740.
5. S-(Hercyn-2-yl)-L-cysteine S-oxide <=> Ergothioneine. S-(Hercyn-2-yl)-L-cysteine S-oxide + Reduced acceptor <=> Ergothioneine + Pyruvate + Ammonia + Acceptor (R11023, EC 4.4.1.36). Catalysed by hercynylcysteine S-oxide lyase: W7S_01750.

Reaction sequence 35:
1. Decaprenol phosphate + UDP-N-acetyl-D-glucosamine <=> GlcNAc-pyrophosphoryldecaprenol. UDP-N-acetyl-D-glucosamine + Decaprenol phosphate <=> UMP + GlcNAc-pyrophosphoryldecaprenol (R12075, EC 2.7.8.35). Catalysed by UDP-GlcNAc:undecaprenyl-phosphate/decaprenyl-phosphate GlcNAc-1-phosphate transferase: W7S_06595.
2. GlcNAc-pyrophosphoryldecaprenol + dTDP-L-rhamnose <=> Rhamnosyl-N-acetyl-glucosaminyl-decaprenyl diphosphate. dTDP-L-rhamnose + GlcNAc-pyrophosphoryldecaprenol <=> dTDP + Rhamnosyl-N-acetyl-glucosaminyl-decaprenyl diphosphate (R12077, EC 2.4.1.289). Catalysed by N-acetylglucosaminyl-diphospho-decaprenol L-rhamnosyltransferase: W7S_20410.
3. Rhamnosyl-N-acetyl-glucosaminyl-decaprenyl diphosphate + UDP-alpha-D-galactofuranose <=> Glycolipid 3. UDP-alpha-D-galactofuranose + Rhamnosyl-N-acetyl-glucosaminyl-decaprenyl diphosphate <=> UDP + Glycolipid 3 (R12078, EC 2.4.1.287). Catalysed by rhamnopyranosyl-N-acetylglucosaminyl-diphospho-decaprenol beta-1,3/1,4-galactofuranosyltransferase: W7S_01190.
4. Glycolipid 3 <=> Glycolipid 4. UDP-alpha-D-galactofuranose + Glycolipid 3 <=> UDP + Glycolipid 4 (R12079, EC 2.4.1.287). Catalysed by rhamnopyranosyl-N-acetylglucosaminyl-diphospho-decaprenol beta-1,3/1,4-galactofuranosyltransferase: W7S_01190.
5. Glycolipid 4 <=> Glycolipid 5. UDP-alpha-D-galactofuranose + Glycolipid 4 <=> UDP + Glycolipid 5 (R12080, EC 2.4.1.288). Catalysed by galactofuranosylgalactofuranosylrhamnosyl-N-acetylglucosaminyl-diphospho-decaprenol beta-1,5/1,6-galactofuranosyltransferase: W7S_01055.

Reaction sequence 36:
1. L-Glutamate <=> 4-Aminobutanoate. L-Glutamate <=> 4-Aminobutanoate + CO2 (R00261, EC 4.1.1.15). Catalysed by glutamate decarboxylase: W7S_21285.
2. 4-Aminobutanoate <=> Succinate semialdehyde. 4-Aminobutanoate + 2-Oxoglutarate <=> Succinate semialdehyde + L-Glutamate (R01648, EC 2.6.1.19). Catalysed by 4-aminobutyrate aminotransferase / (S)-3-amino-2-methylpropionate transaminase / 5-aminovalerate transaminase: W7S_16555.
3. Succinate semialdehyde <=> Succinate. Succinate semialdehyde + NAD+ + H2O <=> Succinate + NADH + H+ (R00713, EC 1.2.1.16). Catalysed by succinate-semialdehyde dehydrogenase / glutarate-semialdehyde dehydrogenase: gabD2 (W7S_14070), gabD1 (W7S_24290). Alternatively: Succinate semialdehyde + NADP+ + H2O <=> Succinate + NADPH + H+ (R00714, EC 1.2.1.16, 1.2.1.79). Catalysed by succinate-semialdehyde dehydrogenase / glutarate-semialdehyde dehydrogenase: gabD2, gabD1.

Reaction sequence 37:
1. IMP <=> N6-(1,2-Dicarboxyethyl)-AMP. GTP + IMP + L-Aspartate <=> GDP + Orthophosphate + N6-(1,2-Dicarboxyethyl)-AMP (R01135, EC 6.3.4.4). Catalysed by adenylosuccinate synthase: W7S_23525.
2. N6-(1,2-Dicarboxyethyl)-AMP <=> AMP. N6-(1,2-Dicarboxyethyl)-AMP <=> Fumarate + AMP (R01083, EC 4.3.2.2). Catalysed by adenylosuccinate lyase: W7S_03020.
3. AMP <=> ADP. ATP + AMP <=> 2 ADP (R00127, EC 2.7.4.3). Catalysed by adenylate kinase: adk (W7S_21600).
4. ADP <=> ATP. ATP + NDP <=> ADP + Nucleoside triphosphate (R00331, EC 2.7.4.6). Catalysed by nucleoside-diphosphate kinase: ndk.

Reaction sequence 38:
1. alpha-D-Glucose <=> alpha-D-Glucose 6-phosphate. Reaction R01786 (W7S_22185), as in step 1 of reaction sequence 8. Alternatively: Reaction R02189 (W7S_17130), as in step 1 of reaction sequence 8.

The pathway described above: Metabolic pathways - Mycobacterium sp. MOTT36Y
KEGG pathway mmm01100
